Pathway: Amino sugar and nucleotide sugar metabolism - Rickettsia rickettsii Morgan
KEGG pathway rrm00520
Organism: Rickettsia rickettsii Morgan (Prokaryotes > Bacteria > Alphaproteobacteria > Rickettsia)
Projected from a reference pathway through KEGG orthologs, so not all of it need apply to this organism.
Class: Metabolism > Glycan biosynthesis and metabolism

## Reactions
- N-Acetyl-alpha-D-glucosamine 1-phosphate => UDP-N-acetyl-alpha-D-glucosamine. UTP + N-Acetyl-alpha-D-glucosamine 1-phosphate <=> Diphosphate + UDP-N-acetyl-alpha-D-glucosamine (R00416, EC 2.7.7.23). Catalysed by UDP-N-acetylglucosamine pyrophosphorylase: RRM_04175.
- UDP-N-acetyl-alpha-D-glucosamine => UDP-N-acetyl-3-(1-carboxyvinyl)-D-glucosamine. Phosphoenolpyruvate + UDP-N-acetyl-alpha-D-glucosamine <=> UDP-N-acetyl-3-(1-carboxyvinyl)-D-glucosamine + Orthophosphate (R00660, EC 2.5.1.7). Catalysed by UDP-N-acetylglucosamine 1-carboxyvinyltransferase: RRM_04605.
- UDP-N-acetyl-3-(1-carboxyvinyl)-D-glucosamine => UDP-N-acetylmuramate. UDP-N-acetylmuramate + NAD+ <=> UDP-N-acetyl-3-(1-carboxyvinyl)-D-glucosamine + NADH + H+ (R03191, EC 1.3.1.98). Catalysed by UDP-N-acetylmuramate dehydrogenase: RRM_01845.
- UDP-N-acetyl-3-(1-carboxyvinyl)-D-glucosamine => UDP-N-acetylmuramate. UDP-N-acetylmuramate + NADP+ <=> UDP-N-acetyl-3-(1-carboxyvinyl)-D-glucosamine + NADPH + H+ (R03192, EC 1.3.1.98). Catalysed by UDP-N-acetylmuramate dehydrogenase: RRM_01845.
- UDP-glucose => UDP-glucuronate. UDP-glucose + H2O + 2 NAD+ <=> UDP-glucuronate + 2 NADH + 2 H+ (R00286, EC 1.1.1.22). Catalysed by UDPglucose 6-dehydrogenase: RRM_06195.
- D-Mannose 6-phosphate <=> D-Mannose 1-phosphate (R01818, EC 5.4.2.8). Catalysed by phosphomannomutase: RRM_03525.
- UDP-glucose <=> UDP-alpha-D-galactose (R00291, EC 5.1.3.2). Catalysed by UDP-glucose 4-epimerase: RRM_02470.
- UDP-N-acetyl-alpha-D-glucosamine <=> UDP-N-acetyl-D-mannosamine (R00420, EC 5.1.3.14). Catalysed by UDP-N-acetylglucosamine 2-epimerase (non-hydrolysing): RRM_02475.
